Ubiquinone and other terpenoid-quinone biosynthesis in Aeromonas hydrophila SNUFPC A8
Subsystem of AGORA2 Aeromonas hydrophila SNUFPC A8, a genome-scale metabolic model of Aeromonas hydrophila SNUFPC A8, version 2.01. It holds 25 reactions and 20 genes.

1. Chorismate pyruvate lyase (CHRPL), EC 4.1.3.40
   chorismate => 4-hydroxybenzoate + Pyruvate  (cytosol)
   Genes: 1232673.3.4344_1.peg
   MetaNetX MNXR1161

2. Hydroxybenzoate octaprenyltransferase (HBZOPT), EC 2.5.1.39
   4-hydroxybenzoate + all-trans-Octaprenyl diphosphate => 3-Octaprenyl-4-hydroxybenzoate + Diphosphate  (cytosol)
   Genes: 1232673.3.4345_4.peg
   MetaNetX MNXR55621

3. Octaprenyl-hydroxybenzoate decarboxylase (OPHBDC), EC 4.1.1.-
   3-Octaprenyl-4-hydroxybenzoate + proton => 2-Octaprenylphenol + Carbon dioxide  (cytosol)
   Genes: 1232673.3.3942_6.peg
   MetaNetX MNXR3978

4. R04987 (NOPHMO), EC 1.14.13.-
   2-Octaprenylphenol + proton + Nicotinamide adenine dinucleotide phosphate - reduced + O2 => 2-Octaprenyl-6-hydroxyphenol + Water + Nicotinamide adenine dinucleotide phosphate  (cytosol)
   Genes: 1232673.3.1641.peg or 1232673.3.3103.peg
   MetaNetX MNXR15867

5. 2-octaprenyl-6-hydroxyphenol methylase (OHPHM), EC 2.1.1.222, 2.1.1.64
   2-Octaprenyl-6-hydroxyphenol + S-Adenosyl-L-methionine => 2-Octaprenyl-6-methoxyphenol + S-Adenosyl-L-homocysteine + proton  (cytosol)
   Genes: 1232673.3.2944_11.peg or 1232673.3.2944_11.peg
   MetaNetX MNXR3953

6. 2-octaprenyl-6-methoxyphenol hydroxylase (2OMPHH), EC 1.14.13.-
   2-Octaprenyl-6-methoxyphenol + O2 => 2-Octaprenyl-6-methoxy-1,4-benzoquinone + Water  (cytosol)
   Genes: 1232673.3.3104.peg
   MetaNetX MNXR80794

7. 2-octaprenyl-6-methoxyphenol hydroxylase (anaerobic) (OMPHHX3), EC 1.14.13.-
   2-Octaprenyl-6-methoxyphenol + 2 ATP + 3 Water + Nicotinamide adenine dinucleotide => 2-Octaprenyl-6-methoxy-1,4-benzoquinol + 2 ADP + 3 proton + Nicotinamide adenine dinucleotide - reduced + 2 hydrogenphosphate  (cytosol)

8. 2-Octaprenyl-6-methoxy-benzoquinol methylase (OMBZLM), EC 2.1.1.201
   2-Octaprenyl-6-methoxy-1,4-benzoquinol + S-Adenosyl-L-methionine => 2-Octaprenyl-3-methyl-6-methoxy- 1,4-benzoquinol + S-Adenosyl-L-homocysteine + proton  (cytosol)
   MetaNetX MNXR69584

9. 2-Octaprenyl-3-methyl-6-methoxy-1,4-benzoquinol hydroxylase (anaerobic) (OMMBLHX3), EC 1.14.13.-
   2-Octaprenyl-3-methyl-6-methoxy- 1,4-benzoquinol + 2 ATP + 3 Water + Nicotinamide adenine dinucleotide => 2-Octaprenyl-3-methyl-5-hydroxy-6-methoxy-1,4-benzoquinol + 2 ADP + 3 proton + Nicotinamide adenine dinucleotide - reduced + 2 hydrogenphosphate  (cytosol)
   MetaNetX MNXR69587

10. 3-Dimethylubiquinonol 3-methyltransferase (DMQMT), EC 2.1.1.64
   2-Octaprenyl-3-methyl-5-hydroxy-6-methoxy-1,4-benzoquinol + S-Adenosyl-L-methionine => S-Adenosyl-L-homocysteine + proton + Ubiquinol-8  (cytosol)
   MetaNetX MNXR1632

11. S-adenosylmethione:2-demthylmenaquinone methyltransferase (menaquinone 8) (AMMQT8r)
   2-Demethylmenaquinone 8 + S-Adenosyl-L-methionine <=> S-Adenosyl-L-homocysteine + proton + Menaquinone 8  (cytosol)
   Genes: 1232673.3.3924.peg
   MetaNetX MNXR68360

12. 3-demethylubiquinone-9 3-o-methyltransferase (DMQMT2), EC 2.1.1.64
   S-Adenosyl-L-methionine + 2-Octaprenyl-3-methyl-5-hydroxy-6-methoxy-1,4-benzoquinone <=> S-Adenosyl-L-homocysteine + Ubiquinone-8  (cytosol)
   Genes: 1232673.3.2944_11.peg or 1232673.3.2944_11.peg
   MetaNetX MNXR85363

13. 2-Octaprenylphenol hydroxylase (anaerobic) (OPHHX3)
   2-Octaprenylphenol + 2 ATP + 3 Water + Nicotinamide adenine dinucleotide => 2-Octaprenyl-6-hydroxyphenol + 2 ADP + 3 proton + Nicotinamide adenine dinucleotide - reduced + 2 hydrogenphosphate  (cytosol)
   MetaNetX MNXR3981

14. isochorismate synthase (ICHORS), EC 5.4.99.6
   chorismate <=> Isochorismate  (cytosol)
   Genes: 1232673.3.1201.peg
   MetaNetX MNXR3070

15. 2-succinyl-5-enolpyruvyl-6-hydroxy-3-cyclohexene-1-carboxylic-acid synthase (SEPHCHS), EC 2.2.1.9
   2-Oxoglutarate + proton + Isochorismate => 2-Succinyl-5-enolpyruvyl-6-hydroxy-3-cyclohexene-1-carboxylate + Carbon dioxide  (cytosol)
   Genes: 1232673.3.1200.peg
   MetaNetX MNXR57284

16. 2-succinyl-6-hydroxy-2,4-cyclohexadiene-1-carboxylate synthase (SHCHCS3), EC 4.2.99.20
   2-Succinyl-5-enolpyruvyl-6-hydroxy-3-cyclohexene-1-carboxylate => 2-Succinyl-6-hydroxy-2,4-cyclohexadiene-1-carboxylate + Pyruvate  (cytosol)
   Genes: 1232673.3.1199.peg
   MetaNetX MNXR57288

17. O-succinylbenzoate-CoA synthase (SUCBZS), EC 4.2.1.-
   2-Succinyl-6-hydroxy-2,4-cyclohexadiene-1-carboxylate => Water + o-Succinylbenzoate  (cytosol)
   Genes: 1232673.3.1197.peg
   MetaNetX MNXR4945

18. o-succinylbenzoate-CoA ligase (SUCBZL), EC 6.2.1.26
   ATP + Coenzyme A + o-Succinylbenzoate => AMP + Diphosphate + O-Succinylbenzoyl-CoA  (cytosol)
   Genes: 1232673.3.1196.peg
   MetaNetX MNXR4944

19. 1,4-dihydroxy-2-naphthoyl-CoA synthase (DHNAS)
   proton + O-Succinylbenzoyl-CoA => 1,4-Dihydroxy-2-naphthoyl-CoA + Water  (cytosol)
   Genes: AH8_RS0106225 or (WP_017408248.1 or AH8_RS0101855)

20. 1,4-dihydroxy-2-naphthoyl-CoA hydrolase (NCOAH)
   1,4-Dihydroxy-2-naphthoyl-CoA + Water => Coenzyme A + 1,4-Dihydroxy-2-naphthoate + proton  (cytosol)
   Genes: 1232673.3.111.peg

21. 1,4-dihydroxy-2-naphthoate octaprenyltransferase (EC 2.5.1.74) (DHNAOPT)
   1,4-Dihydroxy-2-naphthoate + Phytyl diphosphate <=> Carbon dioxide + Demethylphylloquinone + proton + Diphosphate  (cytosol)
   Genes: WP_026080210.1
   MetaNetX MNXR74896

22. 1,4-dihydroxy-2-naphthoate octaprenyltransferase (DHNAOT)
   1,4-Dihydroxy-2-naphthoate + all-trans-Octaprenyl diphosphate => 2-Demethylmenaquinone 8 + Carbon dioxide + proton + Diphosphate  (cytosol)
   Genes: 1232673.3.1202.peg

23. 1,4-dihydroxy-2-naphthoate octaprenyltransferase (DHNAOT4), EC 2.5.1.74
   1,4-Dihydroxy-2-naphthoate + proton + all-trans-Octaprenyl diphosphate => 2-Demethylmenaquinol 8 + Carbon dioxide + Diphosphate  (cytosol)
   Genes: WP_026080210.1
   MetaNetX MNXR55224

24. S-adenosylmethione:2-demthylmenaquinole methyltransferase (menaquinone 8) (AMMQLT8), EC 2.1.1.163
   2-Demethylmenaquinol 8 + S-Adenosyl-L-methionine => S-Adenosyl-L-homocysteine + proton + Menaquinol 8  (cytosol)
   MetaNetX MNXR710

25. naphthoate synthase (NPHS), EC 4.1.3.36
   O-Succinylbenzoyl-CoA => Coenzyme A + 1,4-Dihydroxy-2-naphthoate  (cytosol)
   Genes: 1232673.3.1198.peg
   MetaNetX MNXR3857